Pathway: Nonribosomal peptide structures - Zymomonas mobilis subsp. mobilis ATCC 10988
KEGG pathway zmm01054
Organism: Zymomonas mobilis subsp. mobilis ATCC 10988 (Prokaryotes > Bacteria > Alphaproteobacteria > Zymomonas)
Derived from the reference map by orthology, which does not show that the pathway is active here.
Class: Metabolism > Metabolism of terpenoids and polyketides

Genes
  Zmob_0911: aspartate racemase [K01779; EC 5.1.1.13]
  Zmob_0169: aspartate racemase [K01779; EC 5.1.1.13]
